# Cardiolipin Biosynthesis CL(14:0/16:1(9Z)/22:5(4Z,7Z,10Z,13Z,16Z)/20:4(5Z,8Z,11Z,14Z)) (SMP0200270)

Organism: Homo sapiens
Category: Metabolic

## Summary
Cardiolipin (CL) is an important component of the inner mitochondrial membrane where it constitutes about 20% of the total lipid composition. It is essential for the optimal function of numerous enzymes that are involved in mitochondrial energy metabolism (Wikipedia). Cardiolipin biosynthesis occurs mainly in the mitochondria, but there also exists an alternative synthesis route for CDP-diacylglycerol that takes place in the endoplasmic reticulum. This second route may supplement this pathway. All membrane-localized enzymes are coloured dark green in the image. First, dihydroxyacetone phosphate (or glycerone phosphate) from glycolysis is used by the cytosolic enzyme glycerol-3-phosphate dehydrogenase [NAD(+)] to synthesize sn-glycerol 3-phosphate. Second, the mitochondrial outer membrane enzyme glycerol-3-phosphate acyltransferase esterifies an acyl-group to the sn-1 position of sn-glycerol 3-phosphate to form 1-acyl-sn-glycerol 3-phosphate (lysophosphatidic acid or LPA). Third, the enzyme 1-acyl-sn-glycerol-3-phosphate acyltransferase converts LPA into phosphatidic acid (PA or 1,2-diacyl-sn-glycerol 3-phosphate) by esterifying an acyl-group to the sn-2 position of the glycerol backbone. PA is then transferred to the inner mitochondrial membrane to continue cardiolipin synthesis. Fourth, magnesium-dependent phosphatidate cytidylyltransferase catalyzes the conversion of PA into CDP-diacylglycerol. Fifth, CDP-diacylglycerol--glycerol-3-phosphate 3-phosphatidyltransferase synthesizes phosphatidylglycerophosphate (PGP). Sixth, phosphatidylglycerophosphatase and protein-tyrosine phosphatase dephosphorylates PGP to form phosphatidylglycerol (PG). Last, cardiolipin synthase catalyzes the synthesis of cardiolipin by transferring a phosphatidyl group from a second CDP-diacylglycerol to PG. It requires a divalent metal cation cofactor.

## Proteins
Glycerol-3-phosphate dehydrogenase [NAD(+)], cytoplasmic (GPD1, P21695); 1-Acyl-sn-glycerol-3-phosphate acyltransferase epsilon (AGPAT5, Q9NUQ2); Phosphatidate cytidylyltransferase 2 (CDS2, O95674); CDP-diacylglycerol--glycerol-3-phosphate 3-phosphatidyltransferase, mitochondrial (PGS1, Q32NB8); Phosphatidylglycerophosphatase and protein-tyrosine phosphatase 1 (PTPMT1, Q8WUK0); Cardiolipin synthase (CRLS1, Q9UJA2); Glycerol-3-phosphate acyltransferase

## Genes in the diagram
GPAM

## Metabolites
CDP-DG(14:0/16:1(9Z)); CDP-DG(22:5(4Z,7Z,10Z,13Z,16Z)/20:4(5Z,8Z,11Z,14Z)); Coenzyme A; Cytidine monophosphate; Cytidine triphosphate; Dihydroxyacetone phosphate; Glycerol 3-phosphate; Hydrogen Ion; LysoPA(14:0/0:0); NAD; NADH; PA(14:0/16:1(9Z)); Palmitoleyl-CoA; PG(16:0/16:0); PGP(14:0/16:1(9Z)); Phosphate; Pyrophosphate; Tetradecanoyl-CoA ; Water

## Reactions among these elements
1. Dihydroxyacetone phosphate + NADH => Glycerol 3-phosphate + NAD; catalysed by Glycerol-3-phosphate dehydrogenase [NAD(+)], cytoplasmic (GPD1)
2. CDP-DG(14:0/16:1(9Z)) + Glycerol 3-phosphate => PGP(14:0/16:1(9Z)) + Cytidine monophosphate; catalysed by CDP-diacylglycerol--glycerol-3-phosphate 3-phosphatidyltransferase, mitochondrial
3. Tetradecanoyl-CoA  + Glycerol 3-phosphate => Coenzyme A + LysoPA(14:0/0:0); catalysed by Glycerol-3-phosphate acyltransferase (GPAM), glycerol-3-phosphate acyltransferase
4. LysoPA(14:0/0:0) + Palmitoleyl-CoA => Coenzyme A + PA(14:0/16:1(9Z)); catalysed by 1-Acyl-sn-glycerol-3-phosphate acyltransferase epsilon

## References
PMID 16678169, PMID 21173190, PMID 22409430, PMID 18238778, PMID 16460752, PMID 24549054, PMID 7772607, PMID 14702039, PMID 17974005